One subsystem of Gut microbiome atlas model msp_0618, a genome-scale metabolic model of Turicimonas muris (metagenomic species pangenome msp_0618): 3 reactions.
The model file names no subsystems; reactions are grouped by the subsystem or pathway that their identifiers have in BiGG, VMH, KEGG or MetaCyc, so a group may be only a fragment of its pathway.

1. salicylate,NADH:oxygen oxidoreductase, EC 1.14.13.1
   NADH + O2 + 2 H+ + 3-Methylsalicylate → H2O + NAD + CO2 + 3-Methylcatechol  (cytosol)

2. salicylate,NADH:oxygen oxidoreductase, EC 1.14.13.1
   NADH + O2 + 2 H+ + 4-Hydroxymethylsalicylate → H2O + NAD + CO2 + 4-Hydroxymethylcatechol  (cytosol)

3. salicylate,NADH:oxygen oxidoreductase, EC 1.14.13.1
   NADH + O2 + 2 H+ + m-Cresotic acid → H2O + NAD + CO2 + 4-Methylcatechol  (cytosol)

Subsystem: Naphthalene degradation